Inositol Metabolism in Klebsiella pneumoniae strain KP9722
Subsystem of iYL1228 strain model KP9722, a genome-scale metabolic model of Klebsiella pneumoniae strain KP9722. It holds 6 reactions and 7 genes.

- Myo-Inositol + NAD+ -> 2-Inosose + H+ + NADH in the cytosol. Inositol 2-dehydrogenase (EC 1.1.1.18), encoded by KPN_00507 or KPN_04675.
- 2-Inosose -> D-2,3-Diketo 4-deoxy-epi-inositol + H2O in the cytosol. 2-Inosose dehydratase (EC 4.2.1.44), encoded by KPN_04677.
- D-2,3-Diketo 4-deoxy-epi-inositol + H2O -> 2-Deoxy-5-keto-D-gluconic acid + H+ in the cytosol. D-2,3-Diketo 4-deoxy-epi-inositol dehydratase (EC 3.7.1), encoded by KPN_04671 and KPN_04674.
- ATP C10H12N5O13P3 + 2-Deoxy-5-keto-D-gluconic acid -> ADP C10H12N5O10P2 + 2-Deoxy-5-keto-D-gluconic acid 6-phosphate + H+ in the cytosol. 2-Deoxy-5-Keto-D-gluconate kinase (EC 2.7.1.92), encoded by KPN_04673.
- 2-Deoxy-5-keto-D-gluconic acid 6-phosphate -> Dihydroxyacetone phosphate + Malonate semialdehyde in the cytosol. 2-Deoxy-5-keto-D-gluconate 6-phosphate aldolase (EC 4.1.2.29), no gene assigned.
- CoA + Malonate semialdehyde + NAD+ -> Acetyl-CoA + CO2 + NADH in the cytosol. Methylmalonate-semialdehyde dehydrogenase (malonic semialdehyde) (EC 1.2.1, 1.2.1.18, 1.2.1.27), encoded by KPN_04670.

Genes: KPN_04677, KPN_04673, KPN_04671, KPN_04674, KPN_00507, KPN_04675, KPN_04670